Pathway: Starch and sucrose metabolism - Alicycliphilus denitrificans K601
KEGG pathway adk00500
Organism: Alicycliphilus denitrificans K601 (Prokaryotes > Bacteria > Betaproteobacteria > Alicycliphilus)
The steps and any description are KEGG's general ones. This genome's genes are matched to them by orthology.
Only part of this genome's gene assignments is listed here.
Class: Metabolism > Carbohydrate metabolism

Reactions:
- D-Glucose 1-phosphate => UDP-glucose. UTP + D-Glucose 1-phosphate <=> Diphosphate + UDP-glucose (R00289, EC 2.7.7.9). Catalysed by UTP--glucose-1-phosphate uridylyltransferase: Alide2_1638.
- D-Glucose => D-Glucose 6-phosphate. ATP + D-Glucose <=> ADP + D-Glucose 6-phosphate (R00299, EC 2.7.1.2). Catalysed by glucokinase: Alide2_0563.
- D-Glucose 6-phosphate <=> D-Fructose 6-phosphate (R00771, EC 5.3.1.9). Catalysed by glucose-6-phosphate isomerase: Alide2_0773.
- UDP-glucose + D-Glucose 6-phosphate => alpha,alpha'-Trehalose 6-phosphate. UDP-glucose + alpha-D-Glucose 6-phosphate <=> UDP + alpha,alpha'-Trehalose 6-phosphate (R02737, EC 2.4.1.15). Catalysed by trehalose 6-phosphate synthase: Alide2_0564.
- alpha,alpha'-Trehalose 6-phosphate => alpha,alpha-Trehalose. alpha,alpha'-Trehalose 6-phosphate + H2O <=> alpha,alpha-Trehalose + Orthophosphate (R02778, EC 3.1.3.12). Catalysed by trehalose 6-phosphate phosphatase: Alide2_0566.
